# Sulfur cycle - Bacillus sp. 1s-1
KEGG pathway bacj01320
Organism: Bacillus sp. 1s-1 (Prokaryotes > Bacteria > Bacilli > Bacillus)
The steps and any description are KEGG's general ones. This genome's genes are matched to them by orthology.
Only part of this genome's gene assignments is listed here.
Class: Pathway map

Sulfur is one of the six most common chemical elements CHNOPS that constitute living organisms. This map shows a biogeochemical cycle of sulfur compounds and how different microorganisms are responsible for chemical transformations under different environments including atmospheric, hydrospheric and lithospheric environments. Details of chemical reactions and responsible enzymes are shown in map00920 for Sulfur metabolism. Here chemical transformations are represented by KEGG modules, including sulfur reduction from elemental sulfur to hydrogen sulfide by sulfur-reducing bacteria and archaea, sulfide oxidation from hydrogen sulfide to elemental sulfur by sulfur-oxidizing phototrophs, sulfur oxidataion from thiosulfate to sulfate by sulfur-oxidizing chemotrophs, dissimilatory sulfate reduction by sulfate-reducing bacteria and archaea, and assimilatory sulfate reduction by both prokaryotes and eukaryotes excluding animals.

## Assimilatory sulfate reduction, sulfate => H2S (module M00176, complete in this genome)
1. Sulfate => Adenylyl sulfate. ATP + Sulfate <=> Diphosphate + Adenylyl sulfate (R00529, EC 2.7.7.4). Catalysed by sulfate adenylyltransferase: sat (CJO35_08770).
2. Adenylyl sulfate => 3'-Phosphoadenylyl sulfate. ATP + Adenylyl sulfate <=> ADP + 3'-Phosphoadenylyl sulfate (R00509, EC 2.7.1.25). Catalysed by adenylylsulfate kinase: cysC (CJO35_08775).
3. 3'-Phosphoadenylyl sulfate => Sulfite. Reaction R02021.
4. Sulfite => Hydrogen sulfide. Hydrogen sulfide + 3 NADP+ + 3 H2O <=> Sulfite + 3 NADPH + 3 H+ (R00858, EC 1.8.1.2). Catalysed by sulfite reductase (NADPH) hemoprotein beta-component: cysI (CJO35_06670).

## Further reactions
* Hydrogen sulfide => L-Cysteine. O-Acetyl-L-serine + Hydrogen sulfide <=> L-Cysteine + Acetate (R00897, EC 2.5.1.47). Catalysed by cysteine synthase: cysK (CJO35_00455), cysK (CJO35_15680).

## Modules complete in this genome
* Cysteine biosynthesis, serine => cysteine (M00021)
* Assimilatory sulfate reduction, sulfate => H2S (M00176)
